One subsystem of AGORA2 Salmonella enterica subsp enterica serovar Heidelberg str 41566, a genome-scale metabolic model of Salmonella enterica subsp enterica serovar Heidelberg str 41566, version 2.01: 35 reactions and 41 genes.

1. acyl-CoA dehydrogenase (Isobutiryl-CoA), EC 1.3.8.1
   2 isobutyryl-CoA(4-) + O2 → 2 2-Methylprop-2-enoyl-CoA + 2 H2O  (cytosol)
   Genes: SEEH1566_RS43785

2. 2-Methylpropanoyl-coa[c]:(acceptor) 2,3-oxidoreductase, EC 1.3.8.1, 1.3.8.7, 1.3.99.12
   FAD + isobutyryl-CoA(4-) ⇌ 2-Methylprop-2-enoyl-CoA + FADH2  (cytosol)
   Genes: SEEH1566_RS29235

3. L-2-aminohexanedioate:L-cysteine:L-valine ligase (AMP-forming, valine-inverting)
   L-2-aminoadipate(1-) + 3 ATP + L-cysteine + H2O + L-valine ⇌ 3 AMP + delta(L-2-Aminoadipyl)-L-cysteinyl-D-valine + 3 H+ + 3 Diphosphate  (cytosol)
   Genes: WP_000105382.1

4. (2S)-alpha-Leucine 2,3-aminomutase
   L-leucine ⇌ (3R)-beta-Leucine  (cytosol)
   Genes: SEEH1566_RS47725

5. dihydroxy-acid dehydratase (2,3-dihydroxy-3-methylbutanoate), EC 4.2.1.9
   (R)-2,3-Dihydroxy-3-methylbutanoate → 3-methyl-2-oxobutanoate + H2O  (cytosol)
   Genes: 1124942.3.1818.peg or 1124942.3.3382.peg

6. 3-methyl-2-oxobutanoate synthase, EC 2.3.3.13, 4.1.3.12
   3-Carboxy-3-hydroxy-4-methylpentanoate + CoA + H+ ⇌ 3-methyl-2-oxobutanoate + Acetyl-CoA + H2O  (cytosol)
   Genes: 1124942.3.1206.peg

7. Valine Transaminase, EC 2.6.1.42, 2.6.1.6
   2-Oxoglutarate + L-valine ⇌ 3-methyl-2-oxobutanoate + L-glutamate  (cytosol)
   Genes: 1124942.3.3383_18.peg

8. Valine-pyruvate aminotransferase, reversible, EC 2.6.1.66
   Pyruvate + L-valine ⇌ 3-methyl-2-oxobutanoate + L-alanine  (cytosol)
   Genes: 1124942.3.1968.peg

9. Isoleucine Transaminase, EC 2.6.1.42
   2-Oxoglutarate + L-isoleucine ⇌ 3-methyl-2-oxopentanoate + L-glutamate  (cytosol)
   Genes: 1124942.3.3383_18.peg

10. 2-oxoisovalerate dehydrogenase (acylating; 3-methyl-2-oxopentanoate), EC 1.2.1.25
   3-methyl-2-oxopentanoate + CoA + NAD+ → 2-methylbutanoyl-CoA(4-) + CO2 + NADH  (cytosol)

11. (S)-2-methylbutanoyl-coa[c]:acceptor 2,3-oxidoreductase, EC 1.3.8.1, 1.3.8.7, 1.3.99.12
   2-methylbutanoyl-CoA(4-) + FAD ⇌ 2-methylcrotonoyl-CoA(4-) + FADH2  (cytosol)
   Genes: SEEH1566_RS29235

12. (S)-2-methylbutanoyl-CoA:oxygen 2,3-oxidoreductase, EC 1.3.8.1
   2 2-methylbutanoyl-CoA(4-) + O2 → 2 2-methylcrotonoyl-CoA(4-) + 2 H2O  (cytosol)
   Genes: SEEH1566_RS43785

13. Leucine Transaminase, EC 2.6.1.42, 2.6.1.6, 2.6.1.67
   2-Oxoglutarate + L-leucine ⇌ 4-methyl-2-oxopentanoate + L-glutamate  (cytosol)
   Genes: 1124942.3.3383_18.peg

14. 2-oxoisovalerate dehydrogenase (acylating; 4-methyl-2-oxopentaoate), EC 1.2.1.25
   4-methyl-2-oxopentanoate + CoA + NAD+ ⇌ CO2 + Isovaleryl-CoA + NADH  (cytosol)

15. 3 hydroxyisobutyrate dehydrogenase, EC 1.1.1.31
   3-hydroxy-2-methylpropanoate + NAD+ → 2-methyl-3-oxopropanoate + H+ + NADH  (cytosol)
   Genes: WP_000206958.1 or (SEEH1566_RS48110 or SEEH1566_RS37895) or WP_000206958.1

16. (2R,3S)-3-methylmalate:NAD+ oxidoreductase
   D-erythro-3-Methylmalate + NAD+ → 2-Oxobutanoate + CO2 + NADH  (cytosol)
   Genes: 1124942.3.1205.peg

17. (S)-2-Aceto-2-hydroxybutanoate pyruvate-lyase (carboxylating), EC 2.2.1.6
   2-Oxobutanoate + Hydroxy ethyl Thiamin diphosphate ⇌ (S)-2-Aceto-2-hydroxybutanoate + Thiamine diphosphate  (cytosol)
   Genes: 1124942.3.1208_6.peg or 1124942.3.1209_7.peg or 1124942.3.2121_7.peg or 1124942.3.2122_6.peg or 1124942.3.3384_7.peg or 1124942.3.3385_6.peg

18. (S)-2-Aceto-2-hydroxybutanoate isomerase, EC 1.1.1.86, 5.4.99.3
   (S)-2-Aceto-2-hydroxybutanoate ⇌ (R)-3-Hydroxy-3-methyl-2-oxopentanoate  (cytosol)
   Genes: (WP_000024932.1 or SEEH1566_RS40815) or (WP_000024932.1 or SEEH1566_RS40815)

19. (R)-2,3-Dihydroxy-3-methylpentanoate:NADP+ oxidoreductase, EC 1.1.1.86
   (R)-2,3-Dihydroxy-3-methylpentanoate + NADP+ ⇌ (R)-3-Hydroxy-3-methyl-2-oxopentanoate + H+ + NADPH  (cytosol)
   Genes: (WP_000024932.1 or SEEH1566_RS40815) or (WP_000024932.1 or SEEH1566_RS40815)

20. ketol-acid reductoisomerase (2-Acetolactate), EC 1.1.1.86
   (S)-2-Aceto-2-hydroxybutanoate + H+ + NADPH ⇌ (R)-2,3-Dihydroxy-3-methylpentanoate + NADP+  (cytosol)
   Genes: 1124942.3.3377.peg

21. Dihydroxy-acid dehydratase (2,3-dihydroxy-3-methylpentanoate), EC 4.2.1.9
   (R)-2,3-Dihydroxy-3-methylpentanoate → 3-methyl-2-oxopentanoate + H2O  (cytosol)
   Genes: 1124942.3.1818.peg or 1124942.3.3382.peg

22. pyruvatethiamin diphosphate acetaldehydetransferase, EC 2.2.1.6
   H+ + Pyruvate + Thiamine diphosphate → CO2 + Hydroxy ethyl Thiamin diphosphate  (cytosol)
   Genes: SEEH1566_RS43280 or ((SEEH1566_RS34940 or SEEH1566_RS40855 or SEEH1566_RS30720) and (WP_001563086.1 or SEEH1566_RS34935 or SEEH1566_RS30725 or SEEH1566_RS40850)) or SEEH1566_RS30905 or WP_000168439.1 or SEEH1566_RS43280

23. 2-Acetolactate pyruvate-lyase (carboxylating), EC 2.2.1.6
   (S)-2-Acetolactate + Thiamine diphosphate ⇌ Hydroxy ethyl Thiamin diphosphate + Pyruvate  (cytosol)
   Genes: 1124942.3.1208_6.peg or 1124942.3.1209_7.peg or 1124942.3.2121_7.peg or 1124942.3.2122_6.peg or 1124942.3.3384_7.peg or 1124942.3.3385_6.peg

24. acetolactate synthase, EC 2.2.1.6
   H+ + 2 Pyruvate → (S)-2-Acetolactate + CO2  (cytosol)
   Genes: WP_000168439.1

25. (S)-2-Acetolactate isomerase, EC 5.4.99.3, 1.1.1.86
   (S)-2-Acetolactate ⇌ 2-Oxo-3-hydroxyisovalerate  (cytosol)
   Genes: 1124942.3.3377.peg

26. ketol-acid reductoisomerase (2,3-dihydroxy-3-methylbutanoate), EC 1.1.1.86
   (R)-2,3-Dihydroxy-3-methylbutanoate + NADP+ ⇌ 2-Oxo-3-hydroxyisovalerate + H+ + NADPH  (cytosol)
   Genes: 1124942.3.3377.peg

27. ketol-acid reductoisomerase (2,3-dihydroxy-3-methylbutanoate), EC 1.1.1.86
   (R)-2,3-Dihydroxy-3-methylbutanoate + NADP+ ⇌ (S)-2-Acetolactate + H+ + NADPH  (cytosol)
   Genes: 1124942.3.3377.peg

28. Lipoamide synthase, EC 1.2.4.1
   S-Acetyldihydrolipoamide + Thiamine diphosphate → Hydroxy ethyl Thiamin diphosphate + lipoamide  (cytosol)
   Genes: SEEH1566_RS30905

29. 3-isopropylmalate dehydrogenase (EC 1.1.1.85)
   3-Carboxy-2-hydroxy-4-methylpentanoate + NAD+ ⇌ 3-Carboxy-4-methyl-2-oxopentanoate + H+ + NADH  (cytosol)
   Genes: 1124942.3.1205.peg

30. 2-Oxo-4-methyl-3-carboxypentanoate decarboxylation, EC 1.1.1.85
   3-Carboxy-4-methyl-2-oxopentanoate + H+ → 4-methyl-2-oxopentanoate + CO2  (cytosol)

31. 3-isopropylmalate dehydratase, EC 4.2.1.33
   3-Carboxy-2-hydroxy-4-methylpentanoate ⇌ 2-Isopropylmaleate + H2O  (cytosol)
   Genes: 1124942.3.1203_16.peg or 1124942.3.1204_15.peg or 1124942.3.4087_15.peg or 1124942.3.4088_16.peg

32. 2-isopropylmalate hydratase, EC 4.2.1.33
   2-Isopropylmaleate + H2O ⇌ 3-Carboxy-3-hydroxy-4-methylpentanoate  (cytosol)
   Genes: 1124942.3.1203_16.peg or 1124942.3.1204_15.peg or 1124942.3.4087_15.peg or 1124942.3.4088_16.peg

33. 2-Methylacetyl-CoA thiolase, EC 2.3.1.16
   2-methylacetoacetyl-CoA(4-) + CoA → Acetyl-CoA + Propanoyl-CoA  (cytosol)
   Genes: SEEH1566_RS48115 or SEEH1566_RS37900 or WP_000438778.1 or WP_001248122.1

34. (2R,3S)-2-methylmalyl-CoA hydro-lyase (2-methylfumaryl-CoA-forming)
   L-erythro-3-Methylmalyl-CoA ⇌ H2O + H+ + Mesaconyl-CoA  (cytosol)
   Genes: SEEH1566_RS37895 or SEEH1566_RS48110

35. methylmalonate-semialdehyde dehydrogenase (propanol), EC 1.2.1.27
   CoA + NAD+ + Propanal → H+ + NADH + Propanoyl-CoA  (cytosol)
   Genes: SEEH1566_RS41735

Genes: WP_000024932.1, SEEH1566_RS40815, SEEH1566_RS29235, 1124942.3.1206.peg, 1124942.3.1208_6.peg, 1124942.3.1209_7.peg, 1124942.3.2121_7.peg, 1124942.3.2122_6.peg, 1124942.3.3384_7.peg, 1124942.3.3385_6.peg, WP_000168439.1, SEEH1566_RS43280, SEEH1566_RS34940, SEEH1566_RS40855, SEEH1566_RS30720, WP_001563086.1, SEEH1566_RS34935, SEEH1566_RS30725, SEEH1566_RS40850, SEEH1566_RS30905, SEEH1566_RS43785, WP_000105382.1, 1124942.3.3377.peg, SEEH1566_RS47725, 1124942.3.1818.peg, 1124942.3.3382.peg, WP_000206958.1, SEEH1566_RS48110, SEEH1566_RS37895, 1124942.3.3383_18.peg, 1124942.3.1205.peg, 1124942.3.1203_16.peg, 1124942.3.1204_15.peg, 1124942.3.4087_15.peg, 1124942.3.4088_16.peg, SEEH1566_RS48115, SEEH1566_RS37900, WP_000438778.1, WP_001248122.1, SEEH1566_RS41735, 1124942.3.1968.peg

Subsystem: Valine, leucine, and isoleucine metabolism